A KEGG organism pathway
Organism: Corynebacterium pseudotuberculosis Cp162 (Prokaryotes > Bacteria > Actinomycetota > Corynebacterium)
Genes are placed on KEGG's reference pathway by orthology. The organism may not use every step.

Reaction sequence 1:
(1) Pimeloyl-[acyl-carrier protein] => 8-Amino-7-oxononanoate. Pimeloyl-[acyl-carrier protein] + L-Alanine <=> 8-Amino-7-oxononanoate + Acyl-carrier protein + CO2 (R10124, EC 2.3.1.47). Catalysed by 8-amino-7-oxononanoate synthase: CP162_05180.
(2) New starting compound: Pimeloyl-CoA => 8-Amino-7-oxononanoate. Pimeloyl-CoA + L-Alanine <=> 8-Amino-7-oxononanoate + CoA + CO2 (R03210, EC 2.3.1.47). Catalysed by 8-amino-7-oxononanoate synthase: CP162_05180.
(3) 8-Amino-7-oxononanoate => 7,8-Diaminononanoate. S-Adenosyl-L-methionine + 8-Amino-7-oxononanoate <=> S-Adenosyl-4-methylthio-2-oxobutanoate + 7,8-Diaminononanoate (R03231, EC 2.6.1.62). Catalysed by adenosylmethionine---8-amino-7-oxononanoate aminotransferase: CP162_06200.
(4) 7,8-Diaminononanoate => Dethiobiotin. ATP + 7,8-Diaminononanoate + CO2 <=> ADP + Orthophosphate + Dethiobiotin (R03182, EC 6.3.3.3). Catalysed by dethiobiotin synthetase: bioD (CP162_06195), CP162_06210.
(5) Dethiobiotin => Biotin. Dethiobiotin + Sulfur donor + 2 S-Adenosyl-L-methionine + 2 e- + 2 H+ <=> Biotin + 2 L-Methionine + 2 5'-Deoxyadenosine (R01078, EC 2.8.1.6). Catalysed by biotin synthase: bioB (CP162_00375), bioB (CP162_06550).

Further reactions:
* Pimelate => Pimeloyl-CoA. ATP + Pimelate + CoA <=> AMP + Diphosphate + Pimeloyl-CoA (R03209, EC 6.2.1.14). Catalysed by 6-carboxyhexanoate--CoA ligase: CP162_05185.
* 8-Amino-7-(carboxyamino)nonanoate => Dethiobiotin. 8-Amino-7-(carboxyamino)nonanoate + ATP <=> Dethiobiotin + ADP + Orthophosphate (R12934, EC 6.3.3.3). Catalysed by dethiobiotin synthetase: bioD, CP162_06210.
* Biotin => Biotinyl-5'-AMP. ATP + Biotin <=> Diphosphate + Biotinyl-5'-AMP (R01074, EC 6.3.4.15). Catalysed by BirA family transcriptional regulator, biotin operon repressor / biotin---[acetyl-CoA-carboxylase] ligase: CP162_02660.
* Biotinyl-5'-AMP => Holo-[carboxylase]. Biotinyl-5'-AMP + Apo-[carboxylase] <=> AMP + Holo-[carboxylase] (R05145, EC 6.3.4.15). Catalysed by BirA family transcriptional regulator, biotin operon repressor / biotin---[acetyl-CoA-carboxylase] ligase: CP162_02660.

The pathway described above: Biotin metabolism - Corynebacterium pseudotuberculosis Cp162
KEGG pathway cou00780
Class: Metabolism > Metabolism of cofactors and vitamins

Biotin (vitamin H or vitamin B7) is the essential cofactor of biotin-dependent carboxylases, such as pyruvate carboxylase and acetyl-CoA carboxylase. Mammals cannot synthesize biotin, while in bacteria, fungi, and plants it is synthesized from pimelate thioester through different pathways. In E. coli and many organisms, pimelate thioester is derived from malonyl-ACP. The pathway starts with the methylation to malonyl-ACP methyl ester, followed by the fatty acid chain elongation cycle to form pimeloyl-ACP methyl ester, which is then demethylated to form pimeloyl-ACP. Pimeloyl-ACP is converted to biotin through the final four steps in the biotin bicyclic ring assembly, which are conserved among biotin-producing organisms. In B. subtilis, biotin is derived from pimeloyl-ACP formed by oxidative cleavage of long-chain acyl-ACPs. Some bacteria synthesize biotin from pimeloyl-CoA derived from pimelate. Biotin is covalently attached to biotin-dependent carboxylase by biotin protein ligase, also known as holocarboxylase synthase in mammals, to form an active holocarboxylase. After degradation of the biotinylated carboxylase into biocytin, it is further degraded by biotinidase to release free biotin, which is recycled in holocarboxylase synthesis. Biotin is catabolized by beta-oxidation of the valeric acid side chain or oxidation of sulfur in the heterocyclic ring.

Modules complete in this genome:
* Biotin biosynthesis, pimeloyl-ACP/CoA => biotin (M00123)
* Biotin biosynthesis, BioW pathway, pimelate => pimeloyl-CoA => biotin (M00577)
